anaerobic energy metabolism (invertebrates, cytosol) in Turicimonas muris
Subsystem of YL45 (AGStecher/OMM12-Resource), a genome-scale metabolic model of Turicimonas muris. It holds 10 reactions and 4 genes.

1. L-Alanine:2-oxoglutarate aminotransferase (rxn00191_c0), EC 2.6.1.2
   2-Oxoglutarate + L-Alanine ⇌ Pyruvate + L-Glutamate  (cytosol)
   Genes: QQQ97391_1
   KEGG R00258; MetaNetX MNXR95698

2. L-Aspartate:2-oxoglutarate aminotransferase (rxn00260_c0), EC 2.6.1.1
   2-Oxoglutarate + L-Aspartate ⇌ L-Glutamate + Oxaloacetate  (cytosol)
   Genes: QQQ96120_1
   KEGG R00355; MetaNetX MNXR96079

3. L-Phenylalanine:2-oxoglutarate aminotransferase (rxn00493_c0), EC 2.6.1.57
   2-Oxoglutarate + L-Phenylalanine ⇌ L-Glutamate + Phenylpyruvate  (cytosol)
   Genes: QQQ96120_1
   MetaNetX MNXR102631

4. L-Tyrosine:2-oxoglutarate aminotransferase (rxn00527_c0), EC 2.6.1.57
   2-Oxoglutarate + L-Tyrosine ⇌ L-Glutamate + p-hydroxyphenylpyruvate  (cytosol)
   Genes: QQQ96120_1
   KEGG R00734; MetaNetX MNXR105000

5. L-Cysteine:2-oxoglutarate aminotransferase (rxn00647_c0), EC 2.6.1.1
   2-Oxoglutarate + L-Cysteine ⇌ L-Glutamate + Mercaptopyruvate  (cytosol)
   Genes: QQQ96120_1
   KEGG R00895, R00896; MetaNetX MNXR96990

6. L-Cysteate:2-oxoglutarate aminotransferase (rxn01757_c0), EC 2.6.1.1
   2-Oxoglutarate + L-Cysteate ⇌ L-Glutamate + 3-Sulfopyruvate  (cytosol)
   Genes: QQQ96120_1
   KEGG R02433; MetaNetX MNXR95161

7. 3-Sulfino-L-alanine:2-oxoglutarate aminotransferase (rxn01906_c0), EC 2.6.1.1
   2-Oxoglutarate + 3-Sulfinoalanine ⇌ L-Glutamate + 3-Sulfinopyruvate  (cytosol)
   Genes: QQQ96120_1
   KEGG R02619; MetaNetX MNXR107620

8. L-erythro-4-Hydroxyglutamate:2-oxoglutarate aminotransferase (rxn15507_c0), EC 2.6.1.1
   2-Oxoglutarate + (2S,4R)-2-amino-4-hydroxypentanedioate ⇌ L-Glutamate + (2R)-2-hydroxy-4-oxopentanedioate  (cytosol)
   Genes: QQQ96120_1

9. (S)-malate:NAD+ oxidoreductase (rxn00248_c0), EC 1.1.1.37
   NAD + L-Malate ⇌ H+ + NADH + Oxaloacetate  (cytosol)
   Genes: QQQ96646_1
   KEGG R00342; MetaNetX MNXR101439

10. alanine racemase (rxn00283_c0), EC 5.1.1.10, 5.1.1.1
   L-Alanine ⇌ D-Alanine  (cytosol)
   Genes: QQQ96708_1
   KEGG R00401; MetaNetX MNXR95693

Genes: QQQ97391_1, QQQ96646_1, QQQ96120_1, QQQ96708_1